One subsystem of Latilactobacillus_curvatus_ELA204098_testmultiplegenomes (TheMEMOLab/SalmonMicrobialGenomeAtlas_SMGA), a genome-scale metabolic model of Latilactobacillus curvatus: 8 reactions and 13 genes.

1. S-adenosylhomocysteine nucleosidase reversible, EC 3.2.2.9
   S-Adenosyl-L-homocysteine + H2O ⇌ Adenine + S-Ribosyl-L-homocysteine  (cytosol)
   Genes: Latilactobacillus_curvatus_ELA204098__testmultiplegenomes.RAST.CDS.1014

2. L-cysteine sulfinic acid desulfurase, EC 4.1.1.12, 4.4.1.1
   3-Sulfino-L-alanine + 2 H+ → L-alanine + sulfur dioxide  (cytosol)
   Genes: Latilactobacillus_curvatus_ELA204098__testmultiplegenomes.RAST.CDS.226

3. Cysteine Transaminase, EC 2.6.1.1, 2.6.1.3
   2-Oxoglutarate + L-cysteine ⇌ L-glutamate + 3-mercaptopyruvate  (cytosol)
   Genes: Latilactobacillus_curvatus_ELA204098__testmultiplegenomes.RAST.CDS.747 or Latilactobacillus_curvatus_ELA204098__testmultiplegenomes.RAST.CDS.1750

4. L-methionine-S-oxide reductase, reversible
   L-Methionine Sulfoxide + Reduced thioredoxin ⇌ H2O + L-methionine + Oxidized thioredoxin  (cytosol)
   Genes: Latilactobacillus_curvatus_ELA204098__testmultiplegenomes.RAST.CDS.1315 or Latilactobacillus_curvatus_ELA204098__testmultiplegenomes.RAST.CDS.1351

5. Methionine Adenosyltransferase, EC 2.5.1.6
   ATP + H2O + L-methionine → S-Adenosyl-L-methionine + phosphate + Diphosphate  (cytosol)
   Genes: Latilactobacillus_curvatus_ELA204098__testmultiplegenomes.RAST.CDS.312

6. L-methionine-R-sulfoxide reductase, EC 1.8.4.14
   L-methionine-R-sulfoxide + Reduced thioredoxin → H2O + L-methionine + Oxidized thioredoxin  (cytosol)
   Genes: Latilactobacillus_curvatus_ELA204098__testmultiplegenomes.RAST.CDS.1351

7. RE3009C
   Phosphoadenosine phosphosulfate + Reduced thioredoxin → 2 H+ + adenosine 3,5-bismonophosphate(4-) + Sulfite + Oxidized thioredoxin  (cytosol)
   Genes: Latilactobacillus_curvatus_ELA204098__testmultiplegenomes.RAST.CDS.300 or Latilactobacillus_curvatus_ELA204098__testmultiplegenomes.RAST.CDS.1925 or Latilactobacillus_curvatus_ELA204098__testmultiplegenomes.RAST.CDS.1762

8. L-Serine Ammonia-Lyase Ec:4.3.1.17
   L-serine → Ammonium + Pyruvate  (cytosol)
   Genes: (Latilactobacillus_curvatus_ELA204098__testmultiplegenomes.RAST.CDS.992 and Latilactobacillus_curvatus_ELA204098__testmultiplegenomes.RAST.CDS.991) or Latilactobacillus_curvatus_ELA204098__testmultiplegenomes.RAST.CDS.398

Genes: Latilactobacillus_curvatus_ELA204098__testmultiplegenomes.RAST.CDS.1014, Latilactobacillus_curvatus_ELA204098__testmultiplegenomes.RAST.CDS.226, Latilactobacillus_curvatus_ELA204098__testmultiplegenomes.RAST.CDS.747, Latilactobacillus_curvatus_ELA204098__testmultiplegenomes.RAST.CDS.1750, Latilactobacillus_curvatus_ELA204098__testmultiplegenomes.RAST.CDS.312, Latilactobacillus_curvatus_ELA204098__testmultiplegenomes.RAST.CDS.1315, Latilactobacillus_curvatus_ELA204098__testmultiplegenomes.RAST.CDS.1351, Latilactobacillus_curvatus_ELA204098__testmultiplegenomes.RAST.CDS.300, Latilactobacillus_curvatus_ELA204098__testmultiplegenomes.RAST.CDS.1925, Latilactobacillus_curvatus_ELA204098__testmultiplegenomes.RAST.CDS.1762, Latilactobacillus_curvatus_ELA204098__testmultiplegenomes.RAST.CDS.992, Latilactobacillus_curvatus_ELA204098__testmultiplegenomes.RAST.CDS.991, Latilactobacillus_curvatus_ELA204098__testmultiplegenomes.RAST.CDS.398

Subsystem: Methionine and cysteine metabolism